One subsystem of EMBL GEMs Pseudomonas fluorescens F113, a genome-scale metabolic model of Pseudomonas fluorescens F113: 124 reactions and 66 genes.
The model file names no subsystems; reactions are grouped by the subsystem or pathway that their identifiers have in BiGG, VMH, KEGG or MetaCyc, so a group may be only a fragment of its pathway.

- Acetoacetyl-ACP + H+ + NADPH ⇌ (3R)-3-Hydroxyacyl-[acyl-carrier protein] + NADP+ in the cytosol. 3-oxoacyl-[acyl-carrier-protein] reductase (n-C4:0) (EC 1.1.1.100), encoded by WP_014336025.1 or WP_014336402.1 or WP_014338020.1 or WP_014338802.1 or fabG or WP_014339865.1.
- (3R)-3-Hydroxyacyl-[acyl-carrier protein] → But-2-enoyl-[acyl-carrier protein] + H2O in the cytosol. 3-hydroxyacyl-[acyl-carrier-protein] dehydratase (n-C4:0) (EC 4.2.1.58), encoded by fabZ or fabA.
- But-2-enoyl-[acyl-carrier protein] + H+ + NADH → Butyryl-ACP (n-C4:0ACP) + NAD+ in the cytosol. Enoyl-[acyl-carrier-protein] reductase (NADH) (n-C4:0) (EC 2.3.1.-), encoded by WP_014337805.1 or fabI.
- Butyryl-ACP (n-C4:0ACP) + H+ + Malonyl-[acyl-carrier protein] → 3-Oxohexanoyl-[acyl-carrier protein] + Acyl carrier protein + CO2 in the cytosol. 3-oxoacyl-[acyl-carrier-protein] synthase (n-C6:0) (EC 2.3.1.86), encoded by WP_014336203.1 or WP_014337079.1 or WP_014337946.1 or WP_014338198.1 or fabB or WP_041476067.1.
- 3-Oxohexanoyl-[acyl-carrier protein] + H+ + NADPH ⇌ (R)-3-Hydroxyhexanoyl-[acyl-carrier protein] + NADP+ in the cytosol. 3-oxoacyl-[acyl-carrier-protein] reductase (n-C6:0) (EC 2.3.1.86), encoded by WP_014336025.1 or WP_014336402.1 or WP_014338020.1 or WP_014338802.1 or fabG or WP_014339865.1.
- (R)-3-Hydroxyhexanoyl-[acyl-carrier protein] → H2O + Trans-Hex-2-enoyl-[acyl-carrier protein] in the cytosol. 3-hydroxyacyl-[acyl-carrier-protein] dehydratase (n-C6:0) (EC 4.2.1.59), encoded by fabZ or fabA.
- H+ + NADH + Trans-Hex-2-enoyl-[acyl-carrier protein] → Hexanoyl-ACP (n-C6:0ACP) + NAD+ in the cytosol. Enoyl-[acyl-carrier-protein] reductase (NADH) (n-C6:0) (EC 2.3.1.-), encoded by WP_014337805.1 or fabI.
- H+ + Hexanoyl-ACP (n-C6:0ACP) + Malonyl-[acyl-carrier protein] → 3-Oxooctanoyl-[acyl-carrier protein] + Acyl carrier protein + CO2 in the cytosol. 3-oxoacyl-[acyl-carrier-protein] synthase (n-C8:0) (EC 2.3.1.86), encoded by WP_014336203.1 or WP_014337079.1 or WP_014337946.1 or WP_014338198.1 or fabB or WP_041476067.1.
- 3-Oxooctanoyl-[acyl-carrier protein] + H+ + NADPH ⇌ (R)-3-Hydroxyoctanoyl-[acyl-carrier protein] + NADP+ in the cytosol. 3-oxoacyl-[acyl-carrier-protein] reductase (n-C8:0) (EC 2.3.1.86), encoded by WP_014336025.1 or WP_014336402.1 or WP_014338020.1 or WP_014338802.1 or fabG or WP_014339865.1.
- (R)-3-Hydroxyoctanoyl-[acyl-carrier protein] → H2O + Trans-Oct-2-enoyl-[acyl-carrier protein] in the cytosol. 3-hydroxyacyl-[acyl-carrier-protein] dehydratase (n-C8:0) (EC 4.2.1.59), encoded by fabZ or fabA.
- H+ + NADH + Trans-Oct-2-enoyl-[acyl-carrier protein] → NAD+ + Octanoyl-ACP (n-C8:0ACP) in the cytosol. Enoyl-[acyl-carrier-protein] reductase (NADH) (n-C8:0) (EC 2.3.1.-), encoded by WP_014337805.1 or fabI.
- H+ + Malonyl-[acyl-carrier protein] + Octanoyl-ACP (n-C8:0ACP) → 3-Oxodecanoyl-[acyl-carrier protein] + Acyl carrier protein + CO2 in the cytosol. 3-oxoacyl-[acyl-carrier-protein] synthase (n-C10:0) (EC 2.3.1.86), encoded by WP_014336203.1 or WP_014337079.1 or WP_014337946.1 or WP_014338198.1 or fabB or WP_041476067.1.
- 3-Oxodecanoyl-[acyl-carrier protein] + H+ + NADPH ⇌ (R)-3-Hydroxydecanoyl-[acyl-carrier protein] + NADP+ in the cytosol. 3-oxoacyl-[acyl-carrier-protein] reductase (n-C10:0) (EC 2.3.1.86), encoded by WP_014336025.1 or WP_014336402.1 or WP_014338020.1 or WP_014338802.1 or fabG or WP_014339865.1.
- (R)-3-Hydroxydecanoyl-[acyl-carrier protein] → H2O + Trans-Dec-2-enoyl-[acyl-carrier protein] in the cytosol. 3-hydroxyacyl-[acyl-carrier-protein] dehydratase (n-C10:0) (EC 4.2.1.59), encoded by fabZ or fabA.
- H+ + NADH + Trans-Dec-2-enoyl-[acyl-carrier protein] → Decanoyl-ACP (n-C10:0ACP) + NAD+ in the cytosol. Enoyl-[acyl-carrier-protein] reductase (NADH) (n-C10:0) (EC 2.3.1.-), encoded by WP_014337805.1 or fabI.
- Decanoyl-ACP (n-C10:0ACP) + H+ + Malonyl-[acyl-carrier protein] → 3-Oxododecanoyl-[acyl-carrier protein] + Acyl carrier protein + CO2 in the cytosol. 3-oxoacyl-[acyl-carrier-protein] synthase (n-C12:0) (EC 2.3.1.86), encoded by WP_014336203.1 or WP_014337079.1 or WP_014337946.1 or WP_014338198.1 or fabB or WP_041476067.1.
- 3-Oxododecanoyl-[acyl-carrier protein] + H+ + NADPH ⇌ (R)-3-Hydroxydodecanoyl-[acyl-carrier protein] + NADP+ in the cytosol. 3-oxoacyl-[acyl-carrier-protein] reductase (n-C12:0) (EC 2.3.1.86), encoded by WP_014336025.1 or WP_014336402.1 or WP_014338020.1 or WP_014338802.1 or fabG or WP_014339865.1.
- (R)-3-Hydroxydodecanoyl-[acyl-carrier protein] → H2O + Trans-Dodec-2-enoyl-[acyl-carrier protein] in the cytosol. 3-hydroxyacyl-[acyl-carrier-protein] dehydratase (n-C12:0) (EC 4.2.1.59), encoded by fabZ or fabA.
- H+ + NADH + Trans-Dodec-2-enoyl-[acyl-carrier protein] → Dodecanoyl-ACP (n-C12:0ACP) + NAD+ in the cytosol. Enoyl-[acyl-carrier-protein] reductase (NADH) (n-C12:0) (EC 2.3.1.-), encoded by WP_014337805.1 or fabI.
- Dodecanoyl-ACP (n-C12:0ACP) + H+ + Malonyl-[acyl-carrier protein] → 3-Oxotetradecanoyl-[acyl-carrier protein] + Acyl carrier protein + CO2 in the cytosol. 3-oxoacyl-[acyl-carrier-protein] synthase (n-C14:0) (EC 2.3.1.86), encoded by WP_014336203.1 or WP_014337079.1 or WP_014337946.1 or WP_014338198.1 or fabB or WP_041476067.1.
- 3-Oxotetradecanoyl-[acyl-carrier protein] + H+ + NADPH ⇌ (R)-3-Hydroxytetradecanoyl-[acyl-carrier protein] + NADP+ in the cytosol. 3-oxoacyl-[acyl-carrier-protein] reductase (n-C14:0) (EC 2.3.1.86), encoded by WP_014336025.1 or WP_014336402.1 or WP_014338020.1 or WP_014338802.1 or fabG or WP_014339865.1.
- (R)-3-Hydroxytetradecanoyl-[acyl-carrier protein] → H2O + Trans-Tetradec-2-enoyl-[acyl-carrier protein] in the cytosol. 3-hydroxyacyl-[acyl-carrier-protein] dehydratase (n-C14:0) (EC 4.2.1.59), encoded by fabZ or fabA.
- H+ + NADH + Trans-Tetradec-2-enoyl-[acyl-carrier protein] → Myristoyl-ACP (n-C14:0ACP) + NAD+ in the cytosol. Enoyl-[acyl-carrier-protein] reductase (NADH) (n-C14:0) (EC 2.3.1.-), encoded by WP_014337805.1 or fabI.
- H+ + Malonyl-[acyl-carrier protein] + Myristoyl-ACP (n-C14:0ACP) → 3-Oxohexadecanoyl-[acyl-carrier protein] + Acyl carrier protein + CO2 in the cytosol. 3-oxoacyl-[acyl-carrier-protein] synthase (n-C16:0) (EC 2.3.1.86), encoded by WP_014336203.1 or WP_014337079.1 or WP_014337946.1 or WP_014338198.1 or fabB or WP_041476067.1.
- 3-Oxohexadecanoyl-[acyl-carrier protein] + H+ + NADPH ⇌ R-3-hydroxypalmitoyl-[acyl-carrier protein] + NADP+ in the cytosol. 3-oxoacyl-[acyl-carrier-protein] reductase (n-C16:0) (EC 2.3.1.86), encoded by WP_014336025.1 or WP_014336402.1 or WP_014338020.1 or WP_014338802.1 or fabG or WP_014339865.1.
- R-3-hydroxypalmitoyl-[acyl-carrier protein] → H2O + Trans-Hexadec-2-enoyl-[acyl-carrier protein] in the cytosol. 3-hydroxyacyl-[acyl-carrier-protein] dehydratase (n-C16:0) (EC 4.2.1.59), encoded by fabZ or fabA.
- H+ + NADH + Trans-Hexadec-2-enoyl-[acyl-carrier protein] → NAD+ + Palmitoyl-ACP (n-C16:0ACP) in the cytosol. Enoyl-[acyl-carrier-protein] reductase (NADH) (n-C16:0) (EC 1.3.1.9), encoded by WP_014337805.1 or fabI.
- H+ + Malonyl-[acyl-carrier protein] + Palmitoyl-ACP (n-C16:0ACP) → 3-Oxooctadecanoyl-[acyl-carrier protein] + Acyl carrier protein + CO2 in the cytosol. 3-oxoacyl-[acyl-carrier-protein] synthase (n-C18:0) (EC 2.3.1.41), encoded by WP_014336203.1 or WP_014337079.1 or WP_014337946.1 or WP_014338198.1 or fabB.
- 3-Oxooctadecanoyl-[acyl-carrier protein] + H+ + NADPH ⇌ (R)-3-Hydroxyoctadecanoyl-[acyl-carrier protein] + NADP+ in the cytosol. 3-oxoacyl-[acyl-carrier-protein] reductase (n-C18:0) (EC 1.1.1.100), encoded by WP_014336025.1 or WP_014336402.1 or WP_014338020.1 or WP_014338802.1 or fabG or WP_014339865.1.
- (R)-3-Hydroxyoctadecanoyl-[acyl-carrier protein] → H2O + Trans-octadec-2-enoyl-[acyl-carrier protein] in the cytosol. 3-hydroxyacyl-[acyl-carrier-protein] dehydratase (n-C18:0) (EC 4.2.1.61), encoded by fabZ or fabA.
- H+ + NADH + Trans-octadec-2-enoyl-[acyl-carrier protein] → NAD+ + Octadecanoyl-ACP (n-C18:0ACP) in the cytosol. Enoyl-[acyl-carrier-protein] reductase (NADH) (n-C18:0) (EC 1.3.1.9), encoded by WP_014337805.1 or fabI.
- H+ + NADPH + Trans-octadec-2-enoyl-[acyl-carrier protein] → NADP+ + Octadecanoyl-ACP (n-C18:0ACP) in the cytosol. Enoyl-[acyl-carrier-protein] reductase (NADPH) (n-C18:0) (EC 1.3.1.10), encoded by fabI.
- Acyl carrier protein + ATP + Tetradecanoate (n-C14:0) → AMP + Myristoyl-ACP (n-C14:0ACP) + Diphosphate in the cytosol. Acyl-[acyl-carrier-protein] synthetase (n-C14:0) (EC 6.2.1.20), encoded by WP_014338523.1 or WP_014339709.1.
- H2O + Myristoyl-ACP (n-C14:0ACP) → Acyl carrier protein + H+ + Tetradecanoate (n-C14:0) in the cytosol. Fatty-acyl-ACP hydrolase (EC 3.1.2.14), encoded by WP_014336978.1.
- Acyl carrier protein + ATP + Tetradecenoate (n-C14:1) → AMP + Diphosphate + Cis-tetradec-7-enoyl-[acyl-carrier protein] (n-C14:1) in the cytosol. Acyl-[acyl-carrier-protein] synthetase  (n-C14:1) (EC 6.2.1.20), encoded by WP_014338523.1 or WP_014339709.1.
- H+ + Malonyl-[acyl-carrier protein] + Cis-tetradec-7-enoyl-[acyl-carrier protein] (n-C14:1) → 3-oxo-cis-palm-9-eoyl-[acyl-carrier protein] + Acyl carrier protein + CO2 in the cytosol. 3-oxoacyl-[acyl-carrier-protein] synthase (n-C16:1) (EC 2.3.1.41), encoded by WP_014336203.1 or WP_014337079.1 or WP_014337946.1 or WP_014338198.1 or fabB.
- 3-oxo-cis-palm-9-eoyl-[acyl-carrier protein] + H+ + NADPH → (R)-3-hydroxy-cis-palm-9-eoyl-[acyl-carrier protein] + NADP+ in the cytosol. 3-oxoacyl-[acyl-carrier-protein] reductase (n-C16:1) (EC 1.1.1.100), encoded by WP_014336025.1 or WP_014336402.1 or WP_014338020.1 or WP_014338802.1 or fabG or WP_014339865.1.
- (R)-3-hydroxy-cis-palm-9-eoyl-[acyl-carrier protein] → H2O + Trans-3-cis-9-palmitoleoyl-[acyl-carrier protein] in the cytosol. 3-hydroxyacyl-[acyl-carrier-protein] dehydratase (n-C16:1) (EC 4.2.1.61), encoded by fabZ or fabA.
- H+ + NADH + Trans-3-cis-9-palmitoleoyl-[acyl-carrier protein] → Cis-hexadec-9-enoyl-[acyl-carrier protein] (n-C16:1) + NAD+ in the cytosol. Enoyl-[acyl-carrier-protein] reductase (NADH) (n-C16:1) (EC 1.3.1.9), encoded by WP_014337805.1 or fabI.
- H+ + Cis-hexadec-9-enoyl-[acyl-carrier protein] (n-C16:1) + Malonyl-[acyl-carrier protein] → 3-oxo-cis-vacc-11-enoyl-[acyl-carrier protein] + Acyl carrier protein + CO2 in the cytosol. 3-oxoacyl-[acyl-carrier-protein] synthase (n-C18:1) (EC 2.3.1.179), encoded by WP_014336203.1 or WP_014337079.1 or WP_014337946.1 or WP_014338198.1 or fabB.
- 3-oxo-cis-vacc-11-enoyl-[acyl-carrier protein] + H+ + NADPH → (R)-3-hydroxy-cis-vacc-11-enoyl-[acyl-carrier protein] + NADP+ in the cytosol. 3-oxoacyl-[acyl-carrier-protein] reductase (n-C18:1) (EC 1.1.1.100), encoded by WP_014336025.1 or WP_014336402.1 or WP_014338020.1 or WP_014338802.1 or fabG or WP_014339865.1.
- (R)-3-hydroxy-cis-vacc-11-enoyl-[acyl-carrier protein] → H2O + Trans-3-cis-11-vacceoyl-[acyl-carrier protein] in the cytosol. 3-hydroxyacyl-[acyl-carrier-protein] dehydratase (n-C18:1) (EC 4.2.1.61), encoded by fabZ or fabA.
- H+ + NADH + Trans-3-cis-11-vacceoyl-[acyl-carrier protein] → NAD+ + Cis-octadec-11-enoyl-[acyl-carrier protein] (n-C18:1) in the cytosol. Enoyl-[acyl-carrier-protein] reductase (NADH) (n-C18:1) (EC 1.3.1.9), encoded by WP_014337805.1 or fabI.
- H+ + NADPH + Trans-3-cis-11-vacceoyl-[acyl-carrier protein] → NADP+ + Cis-octadec-11-enoyl-[acyl-carrier protein] (n-C18:1) in the cytosol. Enoyl-[acyl-carrier-protein] reductase (NADPH) (n-C18:1) (EC 1.3.1.10), encoded by fabI.
- Acyl carrier protein + ATP + Hexadecanoate (n-C16:0) → AMP + Palmitoyl-ACP (n-C16:0ACP) + Diphosphate in the cytosol. Acyl-[acyl-carrier-protein] synthetase  (n-C16:0) (EC 6.2.1.20), encoded by WP_014338523.1 or WP_014339709.1.
- H2O + Palmitoyl-ACP (n-C16:0ACP) → Acyl carrier protein + H+ + Hexadecanoate (n-C16:0) in the cytosol. Fatty-acyl-ACP hydrolase (EC 3.1.2.14), encoded by WP_014336978.1.
- Acyl carrier protein + ATP + Hexadecenoate (n-C16:1) → AMP + Cis-hexadec-9-enoyl-[acyl-carrier protein] (n-C16:1) + Diphosphate in the cytosol. Acyl-[acyl-carrier-protein] synthetase  (n-C16:1), encoded by WP_014338523.1 or WP_014339709.1.
- H2O + Cis-hexadec-9-enoyl-[acyl-carrier protein] (n-C16:1) → Acyl carrier protein + H+ + Hexadecenoate (n-C16:1) in the cytosol. Fatty-acyl-ACP hydrolase (EC 3.1.2.14), encoded by WP_014336978.1.
- Acyl carrier protein + ATP + Octadecenoate (n-C18:1) → AMP + Cis-octadec-11-enoyl-[acyl-carrier protein] (n-C18:1) + Diphosphate in the cytosol. Acyl-[acyl-carrier-protein] synthetase  (n-C18:1), encoded by WP_014338523.1 or WP_014339709.1.
- Acyl carrier protein + ATP + Octadecanoate (n-C18:0) → AMP + Octadecanoyl-ACP (n-C18:0ACP) + Diphosphate in the cytosol. Acyl-[acyl-carrier-protein] synthetase  (n-C18:0) (EC 6.2.1.20), encoded by WP_014338523.1 or WP_014339709.1.
- Acyl carrier protein + ATP + Dodecanoate (n-C12:0) → AMP + Dodecanoyl-ACP (n-C12:0ACP) + Diphosphate in the cytosol. Acyl-[acyl-carrier-protein] synthetase  (n-C12:0) (EC 6.2.1.), encoded by WP_014338523.1 or WP_014339709.1.
- Dodecanoyl-ACP (n-C12:0ACP) + H2O → Acyl carrier protein + Dodecanoate (n-C12:0) + H+ in the cytosol. Fatty-acyl-ACP hydrolase (EC 3.1.2.21), encoded by WP_014336978.1.
- Acyl carrier protein + ATP + Decanoate (n-C10:0) → AMP + Decanoyl-ACP (n-C10:0ACP) + Diphosphate in the cytosol. Acyl-[acyl-carrier-protein] synthetase  (n-C10:0) (EC 6.2.1.20), encoded by WP_014338523.1 or WP_014339709.1.
- Decanoyl-ACP (n-C10:0ACP) + H2O → Acyl carrier protein + Decanoate (n-C10:0) + H+ in the cytosol. Fatty-acyl-ACP hydrolase (EC 3.1.2.21), encoded by WP_014336978.1.
- Acyl carrier protein + ATP + Octanoate (n-C8:0) → AMP + Octanoyl-ACP (n-C8:0ACP) + Diphosphate in the cytosol. Acyl-[acyl-carrier-protein] synthetase  (n-C8:0) (EC 6.2.1.), encoded by WP_014338523.1 or WP_014339709.1.
- H2O + Octanoyl-ACP (n-C8:0ACP) → Acyl carrier protein + H+ + Octanoate (n-C8:0) in the cytosol. Fatty-acyl-ACP hydrolase (EC 3.1.2.21), encoded by WP_014336978.1.
- H+ + NADPH + Trans-3-cis-9-palmitoleoyl-[acyl-carrier protein] → Cis-hexadec-9-enoyl-[acyl-carrier protein] (n-C16:1) + NADP+ in the cytosol. Enoyl-[acyl-carrier-protein] reductase (NADPH) (n-C16:1) (EC 1.3.1.10), encoded by fabI.
- H2O + Cis-tetradec-7-enoyl-[acyl-carrier protein] (n-C14:1) → Acyl carrier protein + H+ + Tetradecenoate (n-C14:1) in the cytosol. Fatty-acyl-ACP hydrolase (EC 3.1.2.14), encoded by WP_014336978.1.
- H+ + NADPH + Trans-Hexadec-2-enoyl-[acyl-carrier protein] → NADP+ + Palmitoyl-ACP (n-C16:0ACP) in the cytosol. Enoyl-[acyl-carrier-protein] reductase (NADPH) (n-C16:0) (EC 1.3.1.10), encoded by fabI.
- H+ + NADPH + Trans-Tetradec-2-enoyl-[acyl-carrier protein] → Myristoyl-ACP (n-C14:0ACP) + NADP+ in the cytosol. Enoyl-[acyl-carrier-protein] reductase (NADPH) (n-C14:0) (EC 2.3.1.86), encoded by fabI.
- H+ + NADPH + Trans-Dodec-2-enoyl-[acyl-carrier protein] → Dodecanoyl-ACP (n-C12:0ACP) + NADP+ in the cytosol. Enoyl-[acyl-carrier-protein] reductase (NADPH) (n-C12:0) (EC 2.3.1.86), encoded by fabI.
- H+ + NADPH + Trans-Dec-2-enoyl-[acyl-carrier protein] → Decanoyl-ACP (n-C10:0ACP) + NADP+ in the cytosol. Enoyl-[acyl-carrier-protein] reductase (NADPH) (n-C10:0) (EC 2.3.1.86), encoded by fabI.
- Trans-Dec-2-enoyl-[acyl-carrier protein] ⇌ Cis-dec-3-enoyl-[acyl-carrier protein] (n-C10:1) in the cytosol. Trans-2-decenoyl-ACP isomerase, encoded by fabA.
- Cis-dec-3-enoyl-[acyl-carrier protein] (n-C10:1) + H+ + Malonyl-[acyl-carrier protein] → 3-oxo-cis-dodec-5-enoyl-[acyl-carrier protein] + Acyl carrier protein + CO2 in the cytosol. 3-oxoacyl-[acyl-carrier-protein] synthase (n-C12:1) (EC 2.3.1.41), encoded by WP_014336203.1 or WP_014337079.1 or WP_014337946.1 or WP_014338198.1 or fabB.
- 3-oxo-cis-dodec-5-enoyl-[acyl-carrier protein] + H+ + NADPH → (R)-3-hydroxy-cis-dodec-5-enoyl-[acyl-carrier protein] + NADP+ in the cytosol. 3-oxoacyl-[acyl-carrier-protein] reductase (n-C12:1) (EC 1.1.1.100), encoded by WP_014336025.1 or WP_014336402.1 or WP_014338020.1 or WP_014338802.1 or fabG or WP_014339865.1.
- (R)-3-hydroxy-cis-dodec-5-enoyl-[acyl-carrier protein] → H2O + Trans-3-cis-5-dodecenoyl-[acyl-carrier protein] in the cytosol. 3-hydroxyacyl-[acyl-carrier-protein] dehydratase (n-C12:1) (EC 4.2.1.61), encoded by fabZ or fabA.
- H+ + NADH + Trans-3-cis-5-dodecenoyl-[acyl-carrier protein] → Cis-dodec-5-enoyl-[acyl-carrier protein] (n-C12:1) + NAD+ in the cytosol. Enoyl-[acyl-carrier-protein] reductase (NADH) (n-C12:1) (EC 1.3.1.9), encoded by WP_014337805.1 or fabI.
- Cis-dodec-5-enoyl-[acyl-carrier protein] (n-C12:1) + H+ + Malonyl-[acyl-carrier protein] → 3-oxo-cis-myristol-7-eoyl-[acyl-carrier protein] + Acyl carrier protein + CO2 in the cytosol. 3-oxoacyl-[acyl-carrier-protein] synthase (n-C14:1) (EC 2.3.1.41), encoded by WP_014336203.1 or WP_014337079.1 or WP_014337946.1 or WP_014338198.1 or fabB.
- 3-oxo-cis-myristol-7-eoyl-[acyl-carrier protein] + H+ + NADPH → (R)-3-hydroxy-cis-myristol-7-eoyl-[acyl-carrier protein] + NADP+ in the cytosol. 3-oxoacyl-[acyl-carrier-protein] reductase (n-C14:1) (EC 1.1.1.100), encoded by WP_014336025.1 or WP_014336402.1 or WP_014338020.1 or WP_014338802.1 or fabG or WP_014339865.1.
- (R)-3-hydroxy-cis-myristol-7-eoyl-[acyl-carrier protein] → H2O + Trans-3-cis-7-myristoleoyl-[acyl-carrier protein] in the cytosol. 3-hydroxyacyl-[acyl-carrier-protein] dehydratase (n-C14:1) (EC 4.2.1.61), encoded by fabZ or fabA.
- H+ + NADH + Trans-3-cis-7-myristoleoyl-[acyl-carrier protein] → NAD+ + Cis-tetradec-7-enoyl-[acyl-carrier protein] (n-C14:1) in the cytosol. Enoyl-[acyl-carrier-protein] reductase (NADH) (n-C14:1) (EC 1.3.1.9), encoded by WP_014337805.1 or fabI.
- H+ + NADPH + Trans-3-cis-7-myristoleoyl-[acyl-carrier protein] → NADP+ + Cis-tetradec-7-enoyl-[acyl-carrier protein] (n-C14:1) in the cytosol. Enoyl-[acyl-carrier-protein] reductase (NADPH) (n-C14:1) (EC 1.3.1.10), encoded by fabI.
- H+ + NADPH + Trans-3-cis-5-dodecenoyl-[acyl-carrier protein] → Cis-dodec-5-enoyl-[acyl-carrier protein] (n-C12:1) + NADP+ in the cytosol. Enoyl-[acyl-carrier-protein] reductase (NADPH) (n-C12:1) (EC 1.3.1.10), encoded by fabI.
- H+ + NADPH + Trans-Oct-2-enoyl-[acyl-carrier protein] → NADP+ + Octanoyl-ACP (n-C8:0ACP) in the cytosol. Enoyl-[acyl-carrier-protein] reductase (NADPH) (n-C8:0) (EC 2.3.1.86), encoded by fabI.
- H+ + NADPH + Trans-Hex-2-enoyl-[acyl-carrier protein] → Hexanoyl-ACP (n-C6:0ACP) + NADP+ in the cytosol. Enoyl-[acyl-carrier-protein] reductase (NADPH) (n-C6:0) (EC 2.3.1.86), encoded by fabI.
- But-2-enoyl-[acyl-carrier protein] + H+ + NADPH → Butyryl-ACP (n-C4:0ACP) + NADP+ in the cytosol. Enoyl-[acyl-carrier-protein] reductase (NADPH) (n-C4:0) (EC 2.3.1.86), encoded by fabI.
- 2 D-Alanine + ATP ⇌ ADP + D-Alanyl-D-alanine + H+ + Phosphate in the cytosol. D-alanine-D-alanine ligase (reversible) (EC 6.3.2.4), encoded by WP_014338356.1 or WP_014340062.1.
- D-Alanyl-D-alanine + ATP + UDP-N-acetylmuramoyl-L-alanyl-D-gamma-glutamyl-meso-2,6-diaminopimelate → ADP + H+ + Phosphate + UDP-N-acetylmuramoyl-L-alanyl-D-glutamyl-meso-2,6-diaminopimeloyl-D-alanyl-D-alanine in the cytosol. UDP-N-acetylmuramoyl-L-alanyl-D-glutamyl-meso-2,6-diaminopimeloyl-D-alanyl-D-alanine synthetase (EC 6.3.2.10), encoded by WP_014340068.1.
- Undecaprenyl phosphate + UDP-N-acetylmuramoyl-L-alanyl-D-glutamyl-meso-2,6-diaminopimeloyl-D-alanyl-D-alanine → Undecaprenyl-diphospho-N-acetylmuramoyl-L-alanyl-D-glutamyl-meso-2,6-diaminopimeloyl-D-alanyl-D-alanine + UMP in the cytosol. Phospho-N-acetylmuramoyl-pentapeptide-transferase (meso-2,6-diaminopimelate) (EC 2.7.8.13), encoded by mraY.
- UDP-N-acetyl-D-glucosamine + Undecaprenyl-diphospho-N-acetylmuramoyl-L-alanyl-D-glutamyl-meso-2,6-diaminopimeloyl-D-alanyl-D-alanine → H+ + Undecaprenyl-diphospho-N-acetylmuramoyl-(N-acetylglucosamine)-L-ala-D-glu-meso-2,6-diaminopimeloyl-D-ala-D-ala + UDP in the cytosol. UDP-N-acetylglucosamine-N-acetylmuramyl-(pentapeptide)pyrophosphoryl-undecaprenol N-acetylglucosamine transferase (EC 2.4.1.227), encoded by WP_014340064.1.
- Ethanolamine → Acetaldehyde + Ammonium in the cytosol. Ethanolamine ammonia-lyase (EC 4.3.1.7), encoded by WP_014340395.1 and WP_014340396.1.
- ATP [cytosol] + CoA [cytosol] + Decanoate (n-C10:0) [periplasm] + H+ [periplasm] → AMP [cytosol] + Decanoyl-CoA (n-C10:0CoA) [cytosol] + H+ [cytosol] + Diphosphate [cytosol]. Fatty-acid-CoA ligase (decanoate transport via vectoral Co-A coupling), encoded by HU749_RS05655 or fadD2 or WP_014336932.1 or WP_014338090.1 or WP_014338494.1 or WP_014338523.1 or WP_014339273.1 or WP_041476324.1.
- Decanoyl-CoA (n-C10:0CoA) + H2O → CoA + Decanoate (n-C10:0) + H+ in the cytosol. Fatty-acid-CoA thioesterase (decanoate) (EC 3.1.2.2), encoded by WP_014340330.1.
- ATP [cytosol] + CoA [cytosol] + Dodecanoate (n-C12:0) [periplasm] + H+ [periplasm] → AMP [cytosol] + Dodecanoyl-CoA (n-C12:0CoA) [cytosol] + H+ [cytosol] + Diphosphate [cytosol]. Fatty-acid-CoA ligase (dodecanoate transport via vectoral Co-A coupling), encoded by HU749_RS05655 or fadD2 or WP_014336932.1 or WP_014338090.1 or WP_014338494.1 or WP_014338523.1 or WP_014339273.1 or WP_041476324.1.
- Dodecanoyl-CoA (n-C12:0CoA) + H2O → CoA + Dodecanoate (n-C12:0) + H+ in the cytosol. Fatty-acid-CoA thioesterase (dodecanoate) (EC 3.1.2.2), encoded by WP_014340330.1.
- ATP [cytosol] + CoA [cytosol] + H+ [periplasm] + Tetradecanoate (n-C14:0) [periplasm] → AMP [cytosol] + H+ [cytosol] + Diphosphate [cytosol] + Tetradecanoyl-CoA (n-C14:0CoA) [cytosol]. Fatty-acid-CoA ligase (tetradecanoate transport via vectoral Co-A coupling), encoded by HU749_RS05655 or fadD2 or WP_014336932.1 or WP_014338090.1 or WP_014338494.1 or WP_014338523.1 or WP_014339273.1 or WP_041476324.1.
- H2O + Tetradecanoyl-CoA (n-C14:0CoA) → CoA + H+ + Tetradecanoate (n-C14:0) in the cytosol. Fatty-acid-CoA thioesterase (tetradecanoate) (EC 3.1.2.2), encoded by WP_014340330.1 or HU749_RS00625.
- ATP [cytosol] + CoA [cytosol] + H+ [periplasm] + Tetradecenoate (n-C14:1) [periplasm] → AMP [cytosol] + H+ [cytosol] + Diphosphate [cytosol] + Tetradecenoyl-CoA (n-C14:1CoA) [cytosol]. Fatty-acid-CoA ligase (tetradecenoate transport via vectoral Co-A coupling), encoded by HU749_RS05655 or WP_014338090.1 or WP_014338494.1 or WP_014338523.1 or WP_014339273.1.
- H2O + Tetradecenoyl-CoA (n-C14:1CoA) → CoA + H+ + Tetradecenoate (n-C14:1) in the cytosol. Fatty-acid-CoA thioesterase (tetradecenoate), encoded by WP_014340330.1.
- ATP [cytosol] + CoA [cytosol] + H+ [periplasm] + Hexadecanoate (n-C16:0) [periplasm] → AMP [cytosol] + H+ [cytosol] + Palmitoyl-CoA (n-C16:0CoA) [cytosol] + Diphosphate [cytosol]. Fatty-acid-CoA ligase (hexadecanoate transport via vectoral Co-A coupling), encoded by HU749_RS05655 or fadD2 or WP_014336932.1 or WP_014338090.1 or WP_014338494.1 or WP_014338523.1 or WP_014339273.1 or WP_041476324.1.
- H2O + Palmitoyl-CoA (n-C16:0CoA) → CoA + H+ + Hexadecanoate (n-C16:0) in the cytosol. Fatty-acid-CoA thioesterase (hexadecanoate) (EC 3.1.2.22), encoded by WP_014340330.1 or HU749_RS00625.
- ATP [cytosol] + CoA [cytosol] + H+ [periplasm] + Hexadecenoate (n-C16:1) [periplasm] → AMP [cytosol] + H+ [cytosol] + Hexadecenoyl-CoA (n-C16:1CoA) [cytosol] + Diphosphate [cytosol]. Fatty-acid-CoA ligase (hexadecenoate transport via vectoral Co-A coupling), encoded by HU749_RS05655 or WP_014338090.1 or WP_014338494.1 or WP_014338523.1 or WP_014339273.1.
- H2O + Hexadecenoyl-CoA (n-C16:1CoA) → CoA + H+ + Hexadecenoate (n-C16:1) in the cytosol. Fatty-acid-CoA thioesterase (hexadecenoate), encoded by WP_014340330.1 or HU749_RS00625.
- ATP [cytosol] + CoA [cytosol] + H+ [periplasm] + Octadecanoate (n-C18:0) [periplasm] → AMP [cytosol] + H+ [cytosol] + Diphosphate [cytosol] + Stearoyl-CoA (n-C18:0CoA) [cytosol]. Fatty-acid-CoA ligase (octadecanoate transport via vectoral Co-A coupling), encoded by HU749_RS05655 or WP_014338090.1 or WP_014338494.1 or WP_014338523.1 or WP_014339273.1.
- H2O + Stearoyl-CoA (n-C18:0CoA) → CoA + H+ + Octadecanoate (n-C18:0) in the cytosol. Fatty-acid-CoA thioesterase (octadecanoate) (EC 3.1.2.2), encoded by WP_014340330.1.
- ATP [cytosol] + CoA [cytosol] + H+ [periplasm] + Octadecenoate (n-C18:1) [periplasm] → AMP [cytosol] + H+ [cytosol] + Octadecenoyl-CoA (n-C18:1CoA) [cytosol] + Diphosphate [cytosol]. Fatty-acid-CoA ligase (octadecenoate transport via vectoral Co-A coupling), encoded by HU749_RS05655 or WP_014338090.1 or WP_014338494.1 or WP_014338523.1 or WP_014339273.1.
- H2O + Octadecenoyl-CoA (n-C18:1CoA) → CoA + H+ + Octadecenoate (n-C18:1) in the cytosol. Fatty-acid-CoA thioesterase (octadecenoate), encoded by WP_014340330.1.
- ATP [cytosol] + CoA [cytosol] + H+ [periplasm] + Hexanoate (n-C6:0) [periplasm] → AMP [cytosol] + H+ [cytosol] + Hexanoyl-CoA (n-C6:0CoA) [cytosol] + Diphosphate [cytosol]. Fatty-acid-CoA ligase (hexanoate transport via vectoral Co-A coupling), encoded by HU749_RS05655 or fadD2 or WP_014336932.1 or WP_014338090.1 or WP_014338494.1 or WP_014338523.1 or WP_014339273.1 or WP_041476324.1.
- H2O + Hexanoyl-CoA (n-C6:0CoA) → CoA + H+ + Hexanoate (n-C6:0) in the cytosol. Fatty-acid-CoA thioesterase (hexanoate), encoded by WP_014340330.1.
- ATP [cytosol] + CoA [cytosol] + H+ [periplasm] + Octanoate (n-C8:0) [periplasm] → AMP [cytosol] + H+ [cytosol] + Octanoyl-CoA (n-C8:0CoA) [cytosol] + Diphosphate [cytosol]. Fatty-acid-CoA ligase (octanoate transport via vectoral Co-A coupling), encoded by HU749_RS05655 or fadD2 or WP_014336932.1 or WP_014338090.1 or WP_014338494.1 or WP_014338523.1 or WP_014339273.1 or WP_041476324.1.
- H2O + Octanoyl-CoA (n-C8:0CoA) → CoA + H+ + Octanoate (n-C8:0) in the cytosol. Fatty-acid-CoA thioesterase (octanoate), encoded by WP_014340330.1.
- Acetyl-CoA + D-Glucosamine 1-phosphate → N-Acetyl-D-glucosamine 1-phosphate + CoA + H+ in the cytosol. Glucosamine-1-phosphate N-acetyltransferase (EC 2.3.1.157), encoded by glmU.
- N-Acetyl-D-glucosamine 1-phosphate + H+ + UTP → Diphosphate + UDP-N-acetyl-D-glucosamine in the cytosol. UDP-N-acetylglucosamine diphosphorylase (EC 2.7.7.23), encoded by glmU.
- UDP-N-acetyl-D-glucosamine + Undecaprenyl phosphate → UMP + Undecaprenyl diphospho N-acetyl-glucosamine in the cytosol. UDP-N-acetylglucosamine:undecaprenylphosphate N-acetylglucosamine -1-phosphate transferase, encoded by WP_041475806.1.
- Phosphoenolpyruvate + UDP-N-acetyl-D-glucosamine → Phosphate + UDP-N-acetyl-3-O-(1-carboxyvinyl)-D-glucosamine in the cytosol. UDP-N-acetylglucosamine 1-carboxyvinyltransferase (EC 2.5.1.7), encoded by murA.
- H+ + NADPH + UDP-N-acetyl-3-O-(1-carboxyvinyl)-D-glucosamine → NADP+ + UDP-N-acetylmuramate in the cytosol. UDP-N-acetylenolpyruvoylglucosamine reductase (EC 1.3.1.98), encoded by WP_014339515.1.
- L-Alanine + ATP + UDP-N-acetylmuramate → ADP + H+ + Phosphate + UDP-N-acetylmuramoyl-L-alanine in the cytosol. UDP-N-acetylmuramoyl-L-alanine synthetase (EC 6.3.2.8), encoded by WP_014340063.1.
- ATP + D-Glutamate + UDP-N-acetylmuramoyl-L-alanine → ADP + H+ + Phosphate + UDP-N-acetylmuramoyl-L-alanyl-D-glutamate in the cytosol. UDP-N-acetylmuramoyl-L-alanyl-D-glutamate synthetase (EC 6.3.2.9), encoded by WP_014340066.1.
- Meso-2,6-Diaminoheptanedioate + ATP + UDP-N-acetylmuramoyl-L-alanyl-D-glutamate → ADP + H+ + Phosphate + UDP-N-acetylmuramoyl-L-alanyl-D-gamma-glutamyl-meso-2,6-diaminopimelate in the cytosol. UDP-N-acetylmuramoyl-L-alanyl-D-glutamyl-meso-2,6-diaminopimelate synthetase (EC 6.3.2.13), encoded by WP_014340069.1.
- DTTP + D-Glucose 1-phosphate + H+ → DTDPglucose + Diphosphate in the cytosol. Glucose-1-phosphate thymidylyltransferase (EC 2.7.7.24), encoded by WP_014336059.1 or WP_014337138.1 or WP_014337601.1.
- DTDPglucose → DTDP-4-dehydro-6-deoxy-D-glucose + H2O in the cytosol. DTDPglucose 4,6-dehydratase (EC 4.2.1.46), encoded by WP_014336060.1 or WP_014337139.1 or WP_014337145.1 or WP_014337602.1 or WP_014337850.1.
- DTDP-4-dehydro-6-deoxy-D-glucose → DTDP-4-dehydro-6-deoxy-L-mannose in the cytosol. DTDP-4-dehydrorhamnose 3,5-epimerase (EC 5.1.3.13), encoded by WP_014336058.1 or WP_014337140.1.
- DTDP-4-dehydro-6-deoxy-L-mannose + H+ + NADPH → DTDP-L-rhamnose + NADP+ in the cytosol. DTDP-4-dehydrorhamnose reductase (EC 1.1.1.133), encoded by WP_041475657.1.
- D-Glucose 1-phosphate + H+ + UTP → Diphosphate + UDPglucose in the cytosol. UTP-glucose-1-phosphate uridylyltransferase (irreversible) (EC 2.7.7.9), encoded by galU.
- H2O + 2 NAD+ + UDPglucose → 3 H+ + 2 NADH + UDP-D-glucuronate in the cytosol. UDPglucose 6-dehydrogenase (EC 1.1.1.22), encoded by WP_014338309.1 or WP_014340036.1.
- D-Fructose 6-phosphate + L-Glutamine → D-Glucosamine 6-phosphate + L-Glutamate in the cytosol. Glutamine-fructose-6-phosphate transaminase (EC 2.6.1.16), encoded by WP_014340984.1.
- D-Glucosamine 1-phosphate ⇌ D-Glucosamine 6-phosphate in the cytosol. Phosphoglucosamine mutase (EC 5.4.2.10), encoded by WP_014336574.1 or WP_014338232.1.
- D-Glutamate ⇌ L-Glutamate in the cytosol. Glutamate racemase (EC 5.1.1.3), encoded by WP_014336192.1 or WP_014340189.1.
- H2O + 1D-myo-Inositol 1-phosphate → Myo-Inositol + Phosphate in the cytosol. Myo-inositol 1-phosphatase (EC 3.1.3.25), encoded by suhB.
- H2O + Undecaprenyl diphosphate → H+ + Phosphate + Undecaprenyl phosphate in the cytosol. Undecaprenyl-diphosphatase, encoded by WP_014338156.1.
- H2O + Undecaprenyl diphosphate → H+ + Phosphate + Undecaprenyl phosphate in the periplasm. Undecaprenyl-diphosphatase (periplasm), no gene assigned.
- UDPgalactose → UDP-D-galacto-1,4-furanose in the cytosol. UDPgalactopyranose mutase (EC 5.4.99.9), no gene assigned.
- GDP-D-mannose + H2O → GMP + 2 H+ + D-Mannose 1-phosphate in the cytosol. GDP-mannose phyrophosphatase (EC 3.6.1.21), encoded by WP_014340978.1.
- GDP + H+ + D-Mannose 1-phosphate → GDP-D-mannose + Phosphate in the cytosol. Mannose-1-phosphate guanylyltransferase (GDP) (EC 2.7.7.22), encoded by WP_014340047.1 or WP_014340508.1.

Subsystem: Cell Envelope Biosynthesis